Arginine and proline metabolism in Latilactobacillus curvatus
Subsystem of Latilactobacillus_curvatus_ELA214060__testmultiplegenomes.RAST.fbamodel (TheMEMOLab/SalmonMicrobialGenomeAtlas_SMGA), a genome-scale metabolic model of Latilactobacillus curvatus. It holds 6 reactions and 3 genes.
The model file names no subsystems; reactions are grouped by the subsystem or pathway that their identifiers have in BiGG, VMH, KEGG or MetaCyc, so a group may be only a fragment of its pathway.

- H2O + H+ + Creatinine <-> NH3 + N-Methylhydantoin in the cytosol_0. Creatinine iminohydrolase (EC 3.5.4.1, 3.5.4.21), encoded by Latilactobacillus_curvatus_ELA214060__testmultiplegenomes.RAST.CDS.1558.
- L-Glutamate5-semialdehyde -> H2O + H+ + 1-Pyrroline-5-carboxylate in the cytosol_0. L-glutamate 5-semialdehyde dehydratase (spontaneous), encoded by unknown gene.
- NADP + L-Proline <-> NADPH + 2 H+ + 1-Pyrroline-5-carboxylate in the cytosol_0. L-Proline:NADP+ 5-oxidoreductase (EC 1.5.1.2), encoded by Latilactobacillus_curvatus_ELA214060__testmultiplegenomes.RAST.CDS.1729.
- NAD + L-Proline <-> NADH + 2 H+ + 1-Pyrroline-5-carboxylate in the cytosol_0. L-Proline:NAD+ 5-oxidoreductase (EC 1.5.1.2), encoded by Latilactobacillus_curvatus_ELA214060__testmultiplegenomes.RAST.CDS.1729.
- H2O + N-Acetylornithine <-> Acetate + Ornithine in the cytosol_0. N2-Acetyl-L-ornithine amidohydrolase (EC 3.5.1.14, 3.5.1.16), encoded by Latilactobacillus_curvatus_ELA214060__testmultiplegenomes.RAST.CDS.105.
- H2O + N-Acetyl-L-citrulline <-> Acetate + Citrulline in the cytosol_0. N-acetyl-L-citrulline amidohydrolase (EC 3.5.1.16), encoded by Latilactobacillus_curvatus_ELA214060__testmultiplegenomes.RAST.CDS.105.

Genes: Latilactobacillus_curvatus_ELA214060__testmultiplegenomes.RAST.CDS.1558, Latilactobacillus_curvatus_ELA214060__testmultiplegenomes.RAST.CDS.1729, Latilactobacillus_curvatus_ELA214060__testmultiplegenomes.RAST.CDS.105